AGORA2 Escherichia coli B093: Fructose and mannose metabolism
Organism: Escherichia coli B093
28 reactions and 63 genes.

1. alpha-D-mannosyl-3-phosphoglycerate phosphohydrolase (AMPGPH)
   2-(alpha-D-Mannosyl)-3-phosphoglycerate + H2O ⇌ H+ + 2(alpha-D-Mannosyl)-D-glycerate + phosphate  (cytosol)
   Genes: WP_001295884.1

2. D-Fructose 2-phosphate phosphatase (DF2PP)
   beta-D-Fructose 2-phosphate + H2O ⇌ D-Fructose + H+ + phosphate  (cytosol)
   Genes: WP_001361495.1

3. Hexokinase (D-Fructose:ATP) (HEX7), EC 2.7.1.1, 2.7.1.4
   ATP + D-Fructose → ADP + D-Fructose 6-phosphate + H+  (cytosol)
   KEGG R00867; MetaNetX MNXR100614

4. ADP:D-fructose-6-phosphate 1-phosphotransferase (ADP1P)
   ADP + D-Fructose 6-phosphate ⇌ AMP + D-Fructose 1,6-bisphosphate + H+  (cytosol)
   Genes: WP_000467087.1 or WP_001361791.1 or ESNG_RS05460 or WP_000621623.1 or ESNG_RS02450

5. mannitol-1-phosphate 5-dehydrogenase (M1PD), EC 1.1.1.17
   D-Mannitol 1-phosphate + NAD+ ⇌ D-Fructose 6-phosphate + H+ + NADH  (cytosol)
   Genes: (ESNG_RS11740 or WP_000645417.1 or WP_071787833.1) or (WP_071787833.1 or ESNG_RS11740 or WP_000645417.1)
   MetaNetX MNXR83262

6. Mannose-6-Phosphate Isomerase (MAN6PI), EC 5.3.1.8
   D-Mannose 6-phosphate ⇌ D-Fructose 6-phosphate  (cytosol)
   Genes: WP_001170653.1 or ESNG_RS11480 or ESNG_RS04635 or ESNG_RS11390
   KEGG R01819; MetaNetX MNXR101382

7. sorbitol-6-phosphate dehydrogenase (SBTPD), EC 1.1.1.140
   NAD+ + D-Sorbitol 6-phosphate ⇌ D-Fructose 6-phosphate + H+ + NADH  (cytosol)
   Genes: (WP_001195404.1 or ESNG_RS20065 or ESNG_RS00990) or (ESNG_RS20065 or ESNG_RS00990 or WP_001195404.1)
   MetaNetX MNXR84172

8. Ketohexokinase (KHK), EC 2.7.1.3
   ATP + D-Fructose → ADP + D-Fructose 1-phosphate + H+  (cytosol)
   Genes: ESNG_RS00260
   Rhea 18148; KEGG R00866; MetaNetX MNXR100936

9. D-Fructose 1-Phosphate D-Glyceraldehyde-3-Phosphate-Lyase (FBA2), EC 4.1.2.13
   D-Fructose 1-phosphate ⇌ Dihydroxyacetone phosphate + D-Glyceraldehyde  (cytosol)
   Genes: ESNG_RS19045 or WP_000440772.1
   Rhea 30854; KEGG R02568; MetaNetX MNXR99460

10. L-fuculose 1-phosphate aldolase (FCLPA), EC 4.1.2.17
   L-Fuculose 1-phosphate ⇌ Dihydroxyacetone phosphate + (S)-lactaldehyde  (cytosol)
   Genes: ESNG_RS19590 or ESNG_RS23140
   MetaNetX MNXR82812

11. Rhamnulose-1-phosphate aldolase (RMPA), EC 4.1.2.19
   L-Rhamnulose 1-phosphate ⇌ Dihydroxyacetone phosphate + (S)-lactaldehyde  (cytosol)
   Genes: ESNG_RS07515 or WP_001179755.1
   MetaNetX MNXR84117

12. Triokinase (TRIOK), EC 2.7.1.28
   ATP + D-Glyceraldehyde → ADP + Glyceraldehyde 3-phosphate + H+  (cytosol)
   Genes: ESNG_RS22045 or WP_001361250.1
   KEGG R01059; MetaNetX MNXR104940

13. xylose isomerase (XYLI2), EC 5.3.1.5
   D-glucose ⇌ D-Fructose  (cytosol)
   Genes: (ESNG_RS11530 or WP_001149581.1) or (ESNG_RS15055 or WP_000789981.1)
   MetaNetX MNXR93649

14. ATP:erythritol 4-phosphotransferase (ETLPT)
   ATP + Erythritol ⇌ ADP + D-Erythritol 4-phosphate  (cytosol)
   Genes: ESNG_RS07630 or WP_000136788.1

15. Fructose-2, 6-Bisphosphate 2-Phosphatase (FBP26), EC 3.1.3.46
   beta-D-fructofuranose 2,6-bisphosphate(4-) + H2O → D-Fructose 6-phosphate + phosphate  (cytosol)
   Genes: ESNG_RS07715 or ESNG_RS08055 or ESNG_RS07720 or ESNG_RS02860
   KEGG R02731; MetaNetX MNXR99466

16. L-fucose isomerase (FCI), EC 5.3.1.25
   L-fucose ⇌ L-fuculose  (cytosol)
   Genes: WP_000724153.1 or ESNG_RS19580
   MetaNetX MNXR2192

17. L-fuculokinase (FCLK), EC 2.7.1.51
   ATP + L-fuculose → ADP + L-Fuculose 1-phosphate + H+  (cytosol)
   Genes: (ESNG_RS19575 or WP_001361316.1) or WP_001171677.1
   MetaNetX MNXR2193

18. Fucokinase (FK), EC 2.7.1.52
   ATP + L-fucose → ADP + L-Fucose 1-phosphate + H+  (cytosol)
   Genes: WP_000091263.1 or ESNG_RS10040
   MetaNetX MNXR99595

19. Hexokinase (D-Mannose:ATP) (HEX4), EC 2.7.1.1, 2.7.1.7
   ATP + D-Mannose → ADP + H+ + D-Mannose 6-phosphate  (cytosol)
   Rhea 11031; KEGG R01326; MetaNetX MNXR95795

20. Mannose-1-Phosphate Guanylyltransferase (GDP) (MAN1PT2), EC 2.7.7.22
   GDP + H+ + D-Mannose 1-phosphate → GDP-alpha-D-mannose(2-) + phosphate  (cytosol)
   Genes: (ESNG_RS11480 or ESNG_RS11390) or (ESNG_RS11480 or ESNG_RS11390)
   Rhea 12908; KEGG R00883; MetaNetX MNXR101376

21. GDP-D-Mannose Dehydratase (GMAND), EC 4.2.1.47
   GDP-alpha-D-mannose(2-) → GDP-4-dehydro-6-deoxy-alpha-D-mannose(2-) + H2O  (cytosol)
   Genes: WP_000335121.1 or ESNG_RS11465 or WP_000048190.1 or ESNG_RS11370
   Rhea 23823; KEGG R00888; MetaNetX MNXR100377

22. GDP-L-Fucose Synthase (GFUCS), EC 1.1.1.271
   GDP-4-dehydro-6-deoxy-alpha-D-mannose(2-) + H+ + NADPH → GDP-L-fucose(2-) + NADP+  (cytosol)
   Genes: ESNG_RS11470 or ESNG_RS11375
   Rhea 18888; KEGG R05692; MetaNetX MNXR100108

23. Alpha-galactosidase (EC 3.2.1.22) (MANA4)
   H2O + mannotriose (beta-1,4) ⇌ D-Galactose + Melibiose  (cytosol)
   Genes: WP_000624163.1 or ESNG_RS14595 or ESNG_RS03035
   MetaNetX MNXR79744

24. mannitol 1 phosphatase (MNLP)
   H2O + D-Mannitol 1-phosphate → D-Mannitol + phosphate  (cytosol)
   Genes: ESNG_RS16780
   MetaNetX MNXR33003

25. L-rhamnose isomerase (RMI), EC 5.3.1.14
   L-Rhamnose ⇌ L-Rhamnulose  (cytosol)
   Genes: (ESNG_RS07520 or WP_001361707.1) or (WP_001361707.1 or ESNG_RS07520)
   MetaNetX MNXR4630

26. rhamnulokinase (RMK), EC 2.7.1.5
   ATP + L-Rhamnulose → ADP + H+ + L-Rhamnulose 1-phosphate  (cytosol)
   Genes: WP_000144063.1 or ESNG_RS07525
   MetaNetX MNXR4631

27. salicylaldehyde:NAD+ oxidoreductase (SCALDOR)
   H2O + NAD+ + Salicylaldehyde ⇌ 2 H+ + NADH + Salicylic acid, o-Hydroxybenzoic acid  (cytosol)
   Genes: WP_001289165.1 or WP_000799946.1 or ESNG_RS13425

28. L-sorbose 1-phosphate reductase (SRBL1PR), EC 1.1.1.-
   NADPH + L-Sorbose 1-phosphate ⇌ NADP+ + D-Sorbitol 6-phosphate  (cytosol)
   Genes: WP_000853163.1 or ESNG_RS01015 or WP_000858577.1
   MetaNetX MNXR59462

Genes: WP_000467087.1, WP_001361791.1, ESNG_RS05460, WP_000621623.1, ESNG_RS02450, WP_001295884.1, WP_001361495.1, ESNG_RS07630, WP_000136788.1, ESNG_RS19045, WP_000440772.1, ESNG_RS07715, ESNG_RS08055, ESNG_RS07720, ESNG_RS02860, WP_000724153.1, ESNG_RS19580, ESNG_RS19575, WP_001361316.1, WP_001171677.1, ESNG_RS19590, ESNG_RS23140, WP_000091263.1, ESNG_RS10040, ESNG_RS11470, ESNG_RS11375, WP_000335121.1, ESNG_RS11465, WP_000048190.1, ESNG_RS11370, ESNG_RS00260, ESNG_RS11740, WP_000645417.1, WP_071787833.1, ESNG_RS11480, ESNG_RS11390, WP_001170653.1, ESNG_RS04635, WP_000624163.1, ESNG_RS14595, ESNG_RS03035, ESNG_RS16780, ESNG_RS07520, WP_001361707.1, WP_000144063.1, ESNG_RS07525, ESNG_RS07515, WP_001179755.1, WP_001195404.1, ESNG_RS20065, ESNG_RS00990, WP_001289165.1, WP_000799946.1, ESNG_RS13425, WP_000853163.1, ESNG_RS01015, WP_000858577.1, ESNG_RS22045, WP_001361250.1, ESNG_RS11530, WP_001149581.1, ESNG_RS15055, WP_000789981.1